Reactions with no subsystem in Escherichia coli PA40
Subsystem of AGORA2 Escherichia coli PA40, a genome-scale metabolic model of Escherichia coli PA40, version 2.01. It holds 36 reactions and 14 genes.

reaction | equation | compartment | EC | gene rule | PMID
ATP synthase (four protons for one ATP), periplasmatic | ADP [cytosol] + 4 H+ [periplasm] + phosphate [cytosol] → ATP [cytosol] + H2O [cytosol] + 3 H+ [cytosol] | several | - | - | -
cytochrome oxidase bd (ubiquinol-8: 2 protons), periplasmatic | 2 H+ [cytosol] + 0.5 O2 [cytosol] + Ubiquinol-8 [cytosol] → H2O [cytosol] + 2 H+ [periplasm] + Ubiquinone-8 [cytosol] | several | - | - | -
formate dehydrogenase (quinone-8: 2 protons), periplasmatic | Formate [cytosol] + 3 H+ [cytosol] + Ubiquinone-8 [cytosol] → CO2 [cytosol] + 2 H+ [periplasm] + Ubiquinol-8 [cytosol] | several | - | - | -
FMNH2-dependent monooxygenase | Reduced FMN + Isethionic acid + O2 → FMN + glycolaldehyde + H2O + H+ + Sulfite | cytosol | 1.14.14.5 | BE99_RS19375 | -
FMNH2-dependent monooxygenase (methanesulfonate) | Reduced FMN + methanesulfonate + O2 → formaldehyde + FMN + H2O + H+ + Sulfite | cytosol | 1.14.14.34, 1.14.14.5, 1.14.14. | BE99_RS19375 | -
FMNH2-dependent monooxygenase (ethanesulfonate) | ethanesulfonate + Reduced FMN + O2 → Acetaldehyde + FMN + H2O + H+ + Sulfite | cytosol | - | BE99_RS19375 | -
FMNH2-dependent monooxygenase (butanesulfonate) | butanesulfonate + Reduced FMN + O2 → Butanal + FMN + H2O + H+ + Sulfite | cytosol | 1.14.14.5 | BE99_RS19375 | -
FMN-dependent monooxygenase (hexanesulfonate) | Reduced FMN + hexanesulfonate + O2 → FMN + H2O + H+ + hexanal + Sulfite | cytosol | - | BE99_RS19375 | -
FMNH2-dependent monooxygenase (sulfoacetate) | Reduced FMN + O2 + sulfoacetate → FMN + glyoxylate + H2O + H+ + Sulfite | cytosol | - | BE99_RS19375 | -
frdo | Reduced ferredoxin + NADP+ → Oxidized ferredoxin + H+ + NADPH | cytosol | 1.18.1.2 | BE99_RS01840 | -
hydrogen:ferredoxin oxidoreductase | Reduced ferredoxin → Oxidized ferredoxin + Hydrogen | cytosol | 1.12.7.2 | - | -
hydrogenase (ubiquinone-8: 2 protons), periplasmatic | Hydrogen [cytosol] + 2 H+ [cytosol] + Ubiquinone-8 [cytosol] → 2 H+ [periplasm] + Ubiquinol-8 [cytosol] | several | - | - | -
Hydrogenase (menaquinone8: 2 protons), periplasmatic | Hydrogen [cytosol] + 2 H+ [cytosol] + Menaquinone 8 [cytosol] → 2 H+ [periplasm] + Menaquinol 8 [cytosol] | several | - | - | -
Cytochrome oxidase, proton pump (Menaquinol), periplasmatic | 4 H+ [cytosol] + Menaquinol 8 [cytosol] + 0.5 O2 [cytosol] → H2O [cytosol] + 4 H+ [periplasm] + Menaquinone 8 [cytosol] | several | - | - | -
NADH dehydrogenase (menaquinone-8 & 0 protons) | H+ + Menaquinone 8 + NADH → Menaquinol 8 + NAD+ | cytosol | 1.6.5.3 | BE99_RS17125 | -
cytochrome oxidase bd (menaquinol-8: 2 protons), periplasmatic | 2 H+ [cytosol] + Menaquinol 8 [cytosol] + 0.5 O2 [cytosol] → H2O [cytosol] + 2 H+ [periplasm] + Menaquinone 8 [cytosol] | several | - | - | -
bio1 | 0.0079397 10-Formyltetrahydrofolate + 0.0079397 2-Demethylmenaquinone 8 + 0.0079397 5-Methyltetrahydrofolate + 0.0079397 acyl carrier protein + 0.0018061 Peptidoglycan polymer (n subunits) + 0.0079397 Adenosylcobalamin + 0.26756 L-alanine + 0.0079397 S-Adenosyl-L-methionine + 0.1934 L-arginine + 0.14833 L-asparagine + 0.14833 L-aspartate + 41.2914 ATP + 0.0079397 calcium(2+) + 0.0079397 Chloride + 0.0085871 cardiolipin (tetraoctadecanoyl, n-C18:0) + 0.0085871 cardiolipin (14-methyl-hexadecanoyl, anteiso-C17) + 0.0085871 cardiolipin (15-methyl-hexadecanoyl, iso-C17) + 0.0079397 CoA + 0.0079397 Co2+ + 0.025039 core oligosaccharide lipid A + 0.026124 CTP + 0.0079397 Cu2+ + 0.056954 L-cysteine + 0.013383 dATP + 0.01349 dCTP + 0.01349 dGTP + DNA replication + 0.013383 dTTP + 0.0079397 FAD + 0.0079397 Fe2+ + 0.0079397 Fe3+ + 0.261 L-glutamine + 0.261 L-glutamate + 0.40933 Glycine + 0.0079397 Reduced glutathione + 0.042403 GTP + 41.257 H+ + 0.081948 L-histidine + 0.27043 L-isoleucine + 0.0079397 potassium + 0.02504 KDO(2)-lipid IV(A) with laurate + 0.34746 L-leucine + 0.3237 L-lysine + 0.1135 L-methionine + 0.0079397 magnesium + 0.0079397 Mn2+ + 0.0079397 Menaquinone 8 + 0.0079397 NAD+ + 0.0079397 NADP+ + 0.0085871 phosphatidylethanolamine (dioctadecanoyl, n-C18:0) + 0.0085871 Phosphatidylethanolamine (14-methyl-hexadecanoyl, anteiso-C17) + 0.0085871 Phosphatidylethanolamine (15-methyl-hexadecanoyl, iso-C17) + 0.0085871 Phosphatidylglycerol (dioctadecanoyl, n-C18:0) + 0.0085871 Phosphatidylglycerol (14-methyl-hexadecanoyl, anteiso-C17) + 0.0085871 Phosphatidylglycerol (15-methyl-hexadecanoyl, iso-C17) + 0.17619 L-phenylalanine + 0.0079397 Protoheme + 0.16103 L-proline + Protein biosynthesis + 0.0079397 Putrescine + 0.0079397 Pyridoxal 5-phosphate + 0.0079397 Ubiquinone-8 + 0.0079397 Riboflavin + RNA transcription + 0.21675 L-serine + 0.0079397 Siroheme + 0.0079397 sulfate + 0.0079397 Spermidine + 0.0079397 5,6,7,8-Tetrahydrofolate + 0.0079397 Thiamine diphosphate + 0.18684 L-threonine + 0.054496 L-tryptophan + 0.11104 L-tyrosine + 0.0018061 Undecaprenyl diphosphate + 0.028225 UTP + 0.30772 L-valine + 0.0079397 Zinc → 0.0072242 Peptidoglycan polymer (n-1 subunits) + 41.257 ADP + 0.0079397 apoprotein + Produced biomass + 0.0079397 Cobinamide + 0.0079397 5,6-Dimethylbenzimidazole + 45.354 H2O + 41.2491 phosphate + 0.18489 Diphosphate | cytosol | - | - | -
Dimethyl sulfoxide reductase (Menaquinol 8) | Dimethyl sulfoxide + Menaquinol 8 → Dimethyl sulfide + H2O + Menaquinone 8 | cytosol | 1.8.5.3 | (BE99_RS19595 or BE99_RS08855) and (BE99_RS19605 or BE99_RS08845) and (BE99_RS19600 or BE99_RS08850) | -
Dimethyl sulfoxide reductase (Menaquinol), periplasmatic | Dimethyl sulfoxide [periplasm] + Menaquinol 8 [cytosol] → Dimethyl sulfide [periplasm] + H2O [periplasm] + Menaquinone 8 [cytosol] | several | - | - | -
Ammonia-forming cytochrome c nitrite reductase, periplasmic (Menaquinol), periplasmatic | 2 H+ [periplasm] + 3 Menaquinol 8 [cytosol] + Nitrite [periplasm] → 2 H2O [periplasm] + 3 Menaquinone 8 [cytosol] + Ammonium [periplasm] | several | - | - | -
Nitrate reductase (Menaquinol-8), periplasmatic | 2 H+ [cytosol] + Menaquinol 8 [cytosol] + Nitrate [cytosol] → H2O [cytosol] + 2 H+ [periplasm] + Menaquinone 8 [cytosol] + Nitrite [cytosol] | several | - | - | -
Cytochrome c nitrite reductase | 6 Ferricytochrome c + 2 H2O + Ammonium ⇌ 6 Ferrocytochrome C + 8 H+ + Nitrite | cytosol | 1.7.2.2 | BE99_RS00995 | -
Respiratory nitrate reductase, periplasmic (Menaquinol), periplasmatic | Menaquinol 8 [cytosol] + Nitrate [periplasm] → H2O [periplasm] + Menaquinone 8 [cytosol] + Nitrite [periplasm] | several | - | - | -
Ammonia-forming cytochrome c nitrite reductase, periplasmic (Ubiquinol), periplasmatic | 2 H+ [periplasm] + Nitrite [periplasm] + 3 Ubiquinol-8 [cytosol] → 2 H2O [periplasm] + Ammonium [periplasm] + 3 Ubiquinone-8 [cytosol] | several | - | - | -
Trimethylamine N-oxide reductase (menaquinol 8) | H+ + Menaquinol 8 + Trimethylamine N-oxide → H2O + Menaquinone 8 + trimethylamine | cytosol | 1.6.6.9 | (BE99_RS19605 or BE99_RS08845) and (BE99_RS19595 or BE99_RS08855) and (BE99_RS08850 or BE99_RS19600) | -
Trimethylamine N-oxide reductase menaquinol 8 (extracellular) irreversible, periplasmatic | H+ [periplasm] + Menaquinol 8 [cytosol] + Trimethylamine N-oxide [periplasm] → H2O [periplasm] + Menaquinone 8 [cytosol] + trimethylamine [periplasm] | several | - | - | -
Trimethylamine N-oxide reductase demethylmenaquinol 8 (extracellular), periplasmatic | 2-Demethylmenaquinol 8 [cytosol] + H+ [periplasm] + Trimethylamine N-oxide [periplasm] ⇌ 2-Demethylmenaquinone 8 [cytosol] + H2O [periplasm] + trimethylamine [periplasm] | several | - | - | -
Hydrogenase (Demethylmenaquinone-8: 2 protons) | 2-Demethylmenaquinone 8 + Hydrogen → 2-Demethylmenaquinol 8 | cytosol | 1.12.99.6 | (BE99_RS18910 or BE99_RS06535) and (BE99_RS18905 or BE99_RS06550) | -
Dimethyl sulfoxide reductase (Demethylmenaquinol 8) | 2-Demethylmenaquinol 8 + Dimethyl sulfoxide → 2-Demethylmenaquinone 8 + Dimethyl sulfide + H2O | cytosol | 1.8.5.3 | (BE99_RS19605 or BE99_RS08845) and (BE99_RS19595 or BE99_RS08855) and (BE99_RS19600 or BE99_RS08850) | -
NADH dehydrogenase (demethylmenaquinone-8 & 0 protons) | 2-Demethylmenaquinone 8 + H+ + NADH → 2-Demethylmenaquinol 8 + NAD+ | cytosol | 1.6.5.3 | BE99_RS17125 | -
Dimethyl sulfoxide reductase (2-demethylmenaquinone), periplasmatic | 2-Demethylmenaquinol 8 [cytosol] + Dimethyl sulfoxide [periplasm] → 2-Demethylmenaquinone 8 [cytosol] + Dimethyl sulfide [periplasm] + H2O [periplasm] | several | - | - | -
Trimethylamine N-oxide reductase (demethylmenaquinol 8) | 2-Demethylmenaquinol 8 + H+ + Trimethylamine N-oxide → 2-Demethylmenaquinone 8 + H2O + trimethylamine | cytosol | 1.6.6.9 | (BE99_RS08850 or BE99_RS19600) and (BE99_RS19605 or BE99_RS08845) and (BE99_RS19595 or BE99_RS08855) | -
NADH dehydrogenase (ubiquinone-8 ) | H+ + NADH + Ubiquinone-8 → NAD+ + Ubiquinol-8 | cytosol | 1.6.5.3 | BE99_RS17125 | -
NADH dehydrogenase (ubiquinone-8 & 3.5 protons), periplasmatic | 4.5 H+ [cytosol] + NADH [cytosol] + Ubiquinone-8 [cytosol] → 3.5 H+ [periplasm] + NAD+ [cytosol] + Ubiquinol-8 [cytosol] | several | - | - | -
Nitrate reductase (Ubiquinol-8), periplasmatic | 2 H+ [cytosol] + Nitrate [cytosol] + Ubiquinol-8 [cytosol] → H2O [cytosol] + 2 H+ [periplasm] + Nitrite [cytosol] + Ubiquinone-8 [cytosol] | several | - | - | -
Respiratory nitrate reductase, periplasmic (Ubiquinol), periplasmatic | Nitrate [periplasm] + Ubiquinol-8 [cytosol] → H2O [periplasm] + Nitrite [periplasm] + Ubiquinone-8 [cytosol] | several | - | - | -

Genes: BE99_RS19595, BE99_RS08855, BE99_RS19605, BE99_RS08845, BE99_RS19600, BE99_RS08850, BE99_RS19375, BE99_RS01840, BE99_RS18910, BE99_RS06535, BE99_RS18905, BE99_RS06550, BE99_RS17125, BE99_RS00995